bin33.mdl (vicru93/Community-scale-metabolic-modelling-in-AD): D-Glutamine and D-glutamate metabolism
Organism: an organism or community that the file does not name
3 reactions and 6 genes.
The model file names no subsystems; reactions are grouped by the subsystem or pathway that their identifiers have in BiGG, VMH, KEGG or MetaCyc, so a group may be only a fragment of its pathway.

1. UDP-N-acetylmuramate:L-alanine ligase (ADP-forming) (rxn02286_c0), EC 6.3.2.8
   ATP + L-Alanine + UDP-MurNAc -> ADP + Phosphate + H+ + UDP-N-acetylmuramoyl-L-alanine  (cytosol)
   Genes: bin33.fa_assembly.RAST.CDS.1239_mRNA and bin33.fa_assembly.RAST.CDS.1239
   Rhea 23373, 23375; KEGG R03193; MetaNetX MNXR138901, MNXR141024

2. UDP-N-acetylmuramoyl-L-alanine:D-glutamate ligase(ADP-forming) (rxn02008_c0), EC 6.3.2.9
   ATP + D-Glutamate + UDP-N-acetylmuramoyl-L-alanine -> ADP + Phosphate + H+ + UDP-N-acetylmuramoyl-L-alanyl-D-glutamate  (cytosol)
   Genes: bin33.fa_assembly.RAST.CDS.467 and bin33.fa_assembly.RAST.CDS.467_mRNA
   Rhea 16430, 16432; KEGG R02783; MetaNetX MNXR105038, MNXR138900

3. glutamate racemase (rxn00193_c0), EC 5.1.1.3
   L-Glutamate <-> D-Glutamate  (cytosol)
   Genes: bin33.fa_assembly.RAST.CDS.1564 and bin33.fa_assembly.RAST.CDS.1564_mRNA
   Rhea 12816; KEGG R00260; MetaNetX MNXR100288

Genes: bin33.fa_assembly.RAST.CDS.1239_mRNA, bin33.fa_assembly.RAST.CDS.1239, bin33.fa_assembly.RAST.CDS.467, bin33.fa_assembly.RAST.CDS.467_mRNA, bin33.fa_assembly.RAST.CDS.1564, bin33.fa_assembly.RAST.CDS.1564_mRNA